target_model_Cluster32_terpene_nrps (kaist-sbml/gem): Valine, leucine and isoleucine degradation
Organism: an organism or community that the file does not name
10 reactions and 14 genes.

- NAD+ + H2O + (S)-Methylmalonate semialdehyde <=> Methylmalonate + NADH + 2 H+ in the cytoplasm. (S)-Methylmalonate semialdehyde:NAD+ oxidoreductase, encoded by SVEN_RS17835.
- CoA + 2-Methyl-3-acetoacetyl-CoA <=> Propanoyl-CoA + Acetyl-CoA in the cytoplasm. acetyl-CoA:propanoyl-CoA 2-C-acetyltransferase;, encoded by SVEN_RS09860.
- 3-Methylglutaconyl-CoA + H2O <=> Hydroxymethylglutaryl-CoA in the cytoplasm. (S)-3-Hydroxy-3-methylglutaryl-CoA hydro-lyase (trans-3-methylglutaconyl-CoA-forming), encoded by SVEN_RS22845.
- A + (S)-2-Methylbutanoyl-CoA <=> trans-2-Methylbut-2-enoyl-CoA + Reduced in the cytoplasm. (S)-2-methylbutanoyl-CoA:acceptor 2,3-oxidoreductase, encoded by SVEN_RS34560.
- trans-2-Methylbut-2-enoyl-CoA + H2O <=> (S)-3-Hydroxy-2-methylbutyryl-CoA in the cytoplasm. (2S,3S)-3-Hydroxy-2-methylbutanoyl-CoA hydro-liase, encoded by SVEN_RS28785 or SVEN_RS02310 or SVEN_RS27670 or SVEN_RS15340 or SVEN_RS08145 or SVEN_RS01330 or SVEN_RS00115.
- Isobutyryl-CoA + A <=> 2-Methylprop-2-enoyl-CoA + Reduced in the cytoplasm. 2-methylpropanoyl-CoA:(acceptor) 2,3-oxidoreductase, encoded by SVEN_RS34560.
- 2-Methylprop-2-enoyl-CoA + H2O <=> (S)-3-Hydroxyisobutyryl-CoA in the cytoplasm. (S)-3-Hydroxyisobutyryl-CoA hydro-lyase, encoded by SVEN_RS28785 or SVEN_RS02310 or SVEN_RS27670 or SVEN_RS15340 or SVEN_RS08145 or SVEN_RS01330 or SVEN_RS00115.
- (S)-3-Hydroxyisobutyryl-CoA + H2O <=> (S)-3-Hydroxyisobutyrate + H+ + CoA in the cytoplasm. (S)-3-Hydroxyisobutyryl-CoA hydrolase, encoded by SVEN_RS00970 or SVEN_RS27660.
- H+ + (S)-Methylmalonate semialdehyde + NADH <=> NAD+ + (S)-3-Hydroxyisobutyrate in the cytoplasm. 3-Hydroxy-2-methylpropanoate:NAD+ oxidoreductase, encoded by SVEN_RS21140.
- 3-Methylbut-2-enoyl-CoA + H2O <=> 3-Hydroxyisovaleryl-CoA in the cytoplasm. 3-hydroxyisovaleryl-CoA hydro-lyase, encoded by SVEN_RS28785 or SVEN_RS02310 or SVEN_RS27670 or SVEN_RS15340 or SVEN_RS08145 or SVEN_RS01330 or SVEN_RS00115.

Genes: SVEN_RS17835, SVEN_RS09860, SVEN_RS28785, SVEN_RS02310, SVEN_RS27670, SVEN_RS15340, SVEN_RS08145, SVEN_RS01330, SVEN_RS00115, SVEN_RS22845, SVEN_RS34560, SVEN_RS00970, SVEN_RS27660, SVEN_RS21140